Butanoate metabolism in Yersinia pestis bv. Antiqua (strain Antiqua)
Subsystem of Path2Models BMID000000141013, a genome-scale metabolic model of Yersinia pestis bv. Antiqua (strain Antiqua). It holds 21 reactions and 42 genes.
The model assigns no subsystems; reactions are grouped by the KEGG pathway of their KEGG reaction, so a group may be only a fragment of its pathway. Arrows are two-way because the pipeline did not curate directions.

reaction | equation | compartment | EC | gene rule | PMID
MNXR54960_i: Butanoyl-CoA:oxygen 2-oxidoreductase | H(+) + crotonoyl-CoA(4-) + FADH2 <-> H(+) + butanoyl-CoA + FAD | intracellular | 1.3.3.6, 1.3.8.1, 1.3.8.7, 1.3.99.-, 1.3.99.2, 1.3.99.3 | YPA_2735 | -
MNXR5687_i: butanal:NAD+ oxidoreductase (CoA-acylating) | H(+) + NADH(2-) + butanoyl-CoA <-> butanal + CoA + NAD(+) | intracellular | 1.2.1.10, 1.2.1.57 | YPA_1537 | -
MNXR5472_i: R03545 | H(+) + butanal + NADPH <-> butan-1-ol + NADP(+) | intracellular | 1.1.1.- | - | -
MNXR15352_i: R03544 | H(+) + NADH(2-) + butanal <-> butan-1-ol + NAD(+) | intracellular | 1.1.1.- | - | -
MNXR2899_i: (S)-3-Hydroxybutanoyl-CoA:NAD+ oxidoreductase | H(+) + NADH(2-) + acetoacetyl-CoA(4-) <-> (S)-3-hydroxybutanoyl-CoA(4-) + NAD(+) | intracellular | 1.1.1.157, 1.1.1.211, 1.1.1.35 | YPA_2097 or YPA_3436 | -
MNXR1863_i: (S)-3-Hydroxybutanoyl-CoA hydro-lyase | H2O + crotonoyl-CoA(4-) <-> (S)-3-hydroxybutanoyl-CoA(4-) | intracellular | 4.2.1.-, 4.2.1.116, 4.2.1.17, 4.2.1.55 | YPA_2097 or YPA_3436 or MetaCyc_GHZU_785_MONOMER | -
MNXR6494_i: (S)-3-Hydroxybutanoyl-CoA 3-epimerase | (R)-3-hydroxybutanoyl-CoA(4-) <-> (S)-3-hydroxybutanoyl-CoA(4-) | intracellular | 5.1.2.3 | YPA_2097 or YPA_3436 | -
MNXR5688_i: (S)-3-Hydroxybutanoyl-CoA:NADP+ oxidoreductase | H(+) + acetoacetyl-CoA(4-) + NADPH <-> (S)-3-hydroxybutanoyl-CoA(4-) + NADP(+) | intracellular | 1.1.1.157, 1.1.1.35 | YPA_2097 or YPA_3436 | -
MNXR4910_i: Succinate-semialdehyde:NADP+ oxidoreductase | 2 H(+) + succinate(2-) + NADPH <-> 4-oxobutanoate + H2O + NADP(+) | intracellular | 1.2.1.16, 1.2.1.79 | YPA_1008 or YPA_3700 or MetaCyc_GHZU_3791_MONOMER or MetaCyc_GHZU_1175_MONOMER or MetaCyc_GHZU_1047_MONOMER | -
MNXR4909_i: Succinate-semialdehyde:NAD+ oxidoreductase | 2 H(+) + NADH(2-) + succinate(2-) <-> 4-oxobutanoate + H2O + NAD(+) | intracellular | 1.2.1.16, 1.2.1.24 | YPA_1008 or YPA_3700 or MetaCyc_GHZU_1047_MONOMER | -
MNXR3382_i: (R)-Malate:NAD+ oxidoreductase (decarboxylating) | (R)-malate(2-) + NAD(+) <-> NADH(2-) + CO(2) + pyruvate | intracellular | 1.1.1.83 | YPA_1991 | -
MNXR392_i: pyruvate:pyruvate acetaldehydetransferase (decarboxylating) | H(+) + 2 pyruvate <-> CO(2) + 2-acetyllactate | intracellular | 2.2.1.6, 4.1.3.18 | YPA_0121 or YPA_0122 or YPA_1642 or YPA_1643 or YPA_3559 or YPA_3560 or MetaCyc_GHZU_136_MONOMER or MetaCyc_GHZU_137_MONOMER or MetaCyc_GHZU_1690_MONOMER or MetaCyc_GHZU_1691_MONOMER or MetaCyc_GHZU_3640_MONOMER or MetaCyc_GHZU_3641_MONOMER | -
MNXR56605_i: pyruvate:ferredoxin 2-oxidoreductase (CoA-acetylating) | H(+) + CO(2) + reduced ferredoxin + acetyl-CoA(4-) <-> CoA + oxidized ferredoxin + pyruvate | intracellular | 1.2.7.-, 1.2.7.1 | YPA_0105 or YPA_0674 or YPA_2919 or YPA_2920 or YPA_2921 or YPA_1683 | -
MNXR4175_i: Acetyl-CoA:formate C-acetyltransferase | CoA + pyruvate <-> acetyl-CoA(4-) + formate | intracellular | 1.97.1.4, 2.3.1.54 | YPA_0674 or YPA_0105 or YPA_2919 or YPA_2920 or YPA_2921 or MetaCyc_GHZU_707_MONOMER | -
MNXR2982_i: acetyl-CoA:acetoacetyl-CoA C-acetyltransferase (thioester-hydrolysing, carboxymethyl-forming) | H(+) + CoA + (3S)-3-hydroxy-3-methylglutaryl-CoA(5-) <-> acetoacetyl-CoA(4-) + H2O + acetyl-CoA(4-) | intracellular | 2.3.3.10, 4.1.3.5 | YPA_0750 | -
MNXR16028_i: acetyl-CoA: 4-hydroxybutanoate CoA transferase | acetyl-CoA(4-) + 4-hydroxybutyrate <-> 4-hydroxybutyryl-CoA(4-) + acetate | intracellular | 2.8.3.- | MetaCyc_GHZU_1351_MONOMER | -
MNXR22781_i: 4-aminobutyrate transaminase (pyruvate dependent) | 4-oxobutanoate + L-alanine zwitterion <-> 4-aminobutanoate + pyruvate | intracellular | 2.6.1.-, 2.6.1.96 | YPA_2283 | -
MNXR30569_i: 4-aminobutanoate:2-oxoglutarate aminotransferase | 4-oxobutanoate + L-glutamate <-> 4-aminobutanoate + 2-oxoglutarate | intracellular | 2.6.1.19 | YPA_2283 or MetaCyc_GHZU_2337_MONOMER | -
MNXR410_i: Butanoyl-CoA:(acceptor) 2,3-oxidoreductase | H(+) + NADH(2-) + crotonoyl-CoA(4-) <-> butanoyl-CoA + NAD(+) | intracellular | 1.3.1.44, 1.3.8.1, 1.3.99.2 | YPA_2735 | -
MNXR35686_i: Succinate:ubiquinone oxidoreductase | succinate(2-) + Ubiquinone <-> Ubiquinol + fumarate(2-) | intracellular | 1.3.5.1 | YPA_0587 or YPA_0588 or YPA_0589 or YPA_0590 or YPA_3923 or YPA_3924 or YPA_3925 or YPA_3926 | -
MNXR3385_i: Maleate cis-trans-isomerase | fumarate(2-) <-> maleate(2-) | intracellular | 5.2.1.1 | - | -

Genes: YPA_2735, YPA_2097, YPA_3436, MetaCyc_GHZU_785_MONOMER, YPA_1008, YPA_3700, MetaCyc_GHZU_1047_MONOMER, MetaCyc_GHZU_3791_MONOMER, MetaCyc_GHZU_1175_MONOMER, YPA_2283, MetaCyc_GHZU_2337_MONOMER, YPA_0750, YPA_0121, YPA_0122, YPA_1642, YPA_1643, YPA_3559, YPA_3560, MetaCyc_GHZU_136_MONOMER, MetaCyc_GHZU_137_MONOMER, MetaCyc_GHZU_1690_MONOMER, MetaCyc_GHZU_1691_MONOMER, MetaCyc_GHZU_3640_MONOMER, MetaCyc_GHZU_3641_MONOMER, YPA_0674, YPA_0105, YPA_2919, YPA_2920, YPA_2921, MetaCyc_GHZU_707_MONOMER, YPA_1537, YPA_1991, YPA_1683, YPA_0587, YPA_0588, YPA_0589, YPA_0590, YPA_3923, YPA_3924, YPA_3925, YPA_3926, MetaCyc_GHZU_1351_MONOMER